# Biosynthesis of amino acids - Vescimonas coprocola
KEGG pathway vcop01230
Organism: Vescimonas coprocola (Prokaryotes > Bacteria > Clostridia > Vescimonas)
Projected from a reference pathway through KEGG orthologs, so not all of it need apply to this organism.
Class: Pathway map

[Glycolysis, core module involving three-carbon compounds (module M00002, complete in this genome)]
1) Glycerone phosphate <=> D-Glyceraldehyde 3-phosphate. D-Glyceraldehyde 3-phosphate <=> Glycerone phosphate (R01015, EC 5.3.1.1). Catalysed by triosephosphate isomerase (TIM): tpiA (MM50RIKEN_21490).
2) D-Glyceraldehyde 3-phosphate <=> 3-Phospho-D-glyceroyl phosphate. D-Glyceraldehyde 3-phosphate + Orthophosphate + NAD+ <=> 3-Phospho-D-glyceroyl phosphate + NADH + H+ (R01061, EC 1.2.1.12). Catalysed by glyceraldehyde 3-phosphate dehydrogenase (phosphorylating): MM50RIKEN_21450, MM50RIKEN_24100.
3) 3-Phospho-D-glyceroyl phosphate <=> 3-Phospho-D-glycerate. ATP + 3-Phospho-D-glycerate <=> ADP + 3-Phospho-D-glyceroyl phosphate (R01512, EC 2.7.2.3). Catalysed by phosphoglycerate kinase: pgk (MM50RIKEN_21500).
4) 3-Phospho-D-glycerate <=> 2-Phospho-D-glycerate. 2-Phospho-D-glycerate <=> 3-Phospho-D-glycerate (R01518, EC 5.4.2.12). Catalysed by 2,3-bisphosphoglycerate-independent phosphoglycerate mutase: gpmI (MM50RIKEN_21480).
5) 2-Phospho-D-glycerate <=> Phosphoenolpyruvate. 2-Phospho-D-glycerate <=> Phosphoenolpyruvate + H2O (R00658, EC 4.2.1.11). Catalysed by enolase 1/2/3: MM50RIKEN_19130.
6) Phosphoenolpyruvate => Pyruvate. ATP + Pyruvate <=> ADP + Phosphoenolpyruvate (R00200, EC 2.7.1.40). Catalysed by pyruvate kinase: pyk (MM50RIKEN_18890).

[Threonine biosynthesis, aspartate => homoserine => threonine (module M00018, complete in this genome)]
1) L-Aspartate => 4-Phospho-L-aspartate. ATP + L-Aspartate <=> ADP + 4-Phospho-L-aspartate (R00480, EC 2.7.2.4). Catalysed by aspartate kinase: lysC (MM50RIKEN_10050).
2) 4-Phospho-L-aspartate => L-Aspartate 4-semialdehyde. L-Aspartate 4-semialdehyde + Orthophosphate + NADP+ <=> 4-Phospho-L-aspartate + NADPH + H+ (R02291, EC 1.2.1.11). Catalysed by aspartate-semialdehyde dehydrogenase: MM50RIKEN_10060.
3) L-Aspartate 4-semialdehyde => L-Homoserine. L-Homoserine + NAD+ <=> L-Aspartate 4-semialdehyde + NADH + H+ (R01773, EC 1.1.1.3). Catalysed by homoserine dehydrogenase: MM50RIKEN_01060. Alternatively: L-Homoserine + NADP+ <=> L-Aspartate 4-semialdehyde + NADPH + H+ (R01775, EC 1.1.1.3). Catalysed by homoserine dehydrogenase: MM50RIKEN_01060.
4) L-Homoserine => O-Phospho-L-homoserine. ATP + L-Homoserine <=> ADP + O-Phospho-L-homoserine (R01771, EC 2.7.1.39). Catalysed by phosphoserine / homoserine phosphotransferase: thrH (MM50RIKEN_10030).
5) O-Phospho-L-homoserine => L-Threonine. O-Phospho-L-homoserine + H2O <=> L-Threonine + Orthophosphate (R01466, EC 4.2.3.1). Catalysed by threonine synthase: thrC (MM50RIKEN_10040), MM50RIKEN_11500.

[Serine biosynthesis, glycerate-3P => serine (module M00020, complete in this genome)]
1) 3-Phospho-D-glycerate <=> 3-Phosphonooxypyruvate. 3-Phospho-D-glycerate + NAD+ <=> 3-Phosphonooxypyruvate + NADH + H+ (R01513, EC 1.1.1.95). Catalysed by D-3-phosphoglycerate dehydrogenase / 2-oxoglutarate reductase: serA (MM50RIKEN_03030).
2) 3-Phosphonooxypyruvate <=> O-Phospho-L-serine. O-Phospho-L-serine + 2-Oxoglutarate <=> 3-Phosphonooxypyruvate + L-Glutamate (R04173, EC 2.6.1.52). Catalysed by phosphoserine aminotransferase: MM50RIKEN_03040.
3) O-Phospho-L-serine => L-Serine. O-Phospho-L-serine + H2O <=> L-Serine + Orthophosphate (R00582, EC 3.1.3.3). Catalysed by phosphoserine / homoserine phosphotransferase: thrH.

[Citrate cycle, first carbon oxidation, oxaloacetate => 2-oxoglutarate (module M00010, complete in this genome)]
1) Oxaloacetate + Acetyl-CoA => Citrate. Citrate + CoA <=> Acetyl-CoA + H2O + Oxaloacetate (R00351, EC 2.3.3.1). Catalysed by citrate synthase: MM50RIKEN_16440.
2) Citrate => Isocitrate. Citrate <=> cis-Aconitate + H2O (R01325, EC 4.2.1.3). Catalysed by aconitate hydratase: MM50RIKEN_16450. Then: Isocitrate <=> cis-Aconitate + H2O (R01900, EC 4.2.1.3). Catalysed by aconitate hydratase: MM50RIKEN_16450. Alternatively: Citrate <=> Isocitrate (R01324, EC 4.2.1.3). Catalysed by aconitate hydratase: MM50RIKEN_16450.
3) Isocitrate => 2-Oxoglutarate. Isocitrate + NADP+ <=> Oxalosuccinate + NADPH + H+ (R01899, EC 1.1.1.42). Catalysed by isocitrate dehydrogenase: MM50RIKEN_16460. Then: Oxalosuccinate <=> 2-Oxoglutarate + CO2 (R00268, EC 1.1.1.42). Catalysed by isocitrate dehydrogenase: MM50RIKEN_16460. Alternatively: Isocitrate + NADP+ <=> 2-Oxoglutarate + CO2 + NADPH + H+ (R00267, EC 1.1.1.42). Catalysed by isocitrate dehydrogenase: MM50RIKEN_16460.

[Proline biosynthesis, glutamate => proline (module M00015, complete in this genome)]
1) L-Glutamate => L-Glutamyl 5-phosphate. ATP + L-Glutamate <=> ADP + L-Glutamyl 5-phosphate (R00239, EC 2.7.2.11). Catalysed by glutamate 5-kinase: proB (MM50RIKEN_01010).
2) L-Glutamyl 5-phosphate => L-Glutamate 5-semialdehyde. L-Glutamate 5-semialdehyde + Orthophosphate + NADP+ <=> L-Glutamyl 5-phosphate + NADPH + H+ (R03313, EC 1.2.1.41). Catalysed by glutamate-5-semialdehyde dehydrogenase: proA (MM50RIKEN_01020).
3) L-Glutamate 5-semialdehyde => (S)-1-Pyrroline-5-carboxylate. L-Glutamate 5-semialdehyde <=> (S)-1-Pyrroline-5-carboxylate + H2O (R03314). Non-enzymatic.
4) (S)-1-Pyrroline-5-carboxylate => L-Proline. L-Proline + NADP+ <=> (S)-1-Pyrroline-5-carboxylate + NADPH + H+ (R01251, EC 1.5.1.2). Catalysed by pyrroline-5-carboxylate reductase: proC (MM50RIKEN_05190).

[Cysteine biosynthesis, serine => cysteine (module M00021, complete in this genome)]
1) L-Serine => O-Acetyl-L-serine. L-Serine + Acetyl-CoA <=> O-Acetyl-L-serine + CoA (R00586, EC 2.3.1.30). Catalysed by serine O-acetyltransferase: MM50RIKEN_00530.
2) O-Acetyl-L-serine + Hydrogen sulfide => L-Cysteine. O-Acetyl-L-serine + Hydrogen sulfide <=> L-Cysteine + Acetate (R00897, EC 2.5.1.47). Catalysed by cysteine synthase: cysK (MM50RIKEN_02420).

[Shikimate pathway, phosphoenolpyruvate + erythrose-4P => chorismate (module M00022, partly present)]
1) Phosphoenolpyruvate + D-Erythrose 4-phosphate => 2-Dehydro-3-deoxy-D-arabino-heptonate 7-phosphate. Phosphoenolpyruvate + D-Erythrose 4-phosphate + H2O <=> 2-Dehydro-3-deoxy-D-arabino-heptonate 7-phosphate + Orthophosphate (R01826, EC 2.5.1.54). Catalysed by 3-deoxy-7-phosphoheptulonate synthase: aroG-1 (MM50RIKEN_11720).
2) 2-Dehydro-3-deoxy-D-arabino-heptonate 7-phosphate => 3-Dehydroquinate. 2-Dehydro-3-deoxy-D-arabino-heptonate 7-phosphate <=> 3-Dehydroquinate + Orthophosphate (R03083, EC 4.2.3.4). Catalysed by 3-dehydroquinate synthase: aroB (MM50RIKEN_17940).
3) 3-Dehydroquinate => 3-Dehydroshikimate. 3-Dehydroquinate <=> 3-Dehydroshikimate + H2O (R03084, EC 4.2.1.10). Catalysed by 3-dehydroquinate dehydratase II: aroQ (MM50RIKEN_17900).
4) 3-Dehydroshikimate => Shikimate. Reaction R02413. No gene is listed for this step.
5) Shikimate => Shikimate 3-phosphate. ATP + Shikimate <=> ADP + Shikimate 3-phosphate (R02412, EC 2.7.1.71). Catalysed by shikimate kinase: aroK (MM50RIKEN_17910).
6) Shikimate 3-phosphate => 5-O-(1-Carboxyvinyl)-3-phosphoshikimate. Phosphoenolpyruvate + Shikimate 3-phosphate <=> Orthophosphate + 5-O-(1-Carboxyvinyl)-3-phosphoshikimate (R03460, EC 2.5.1.19). Catalysed by 3-phosphoshikimate 1-carboxyvinyltransferase: aroA (MM50RIKEN_17930).
7) 5-O-(1-Carboxyvinyl)-3-phosphoshikimate => Chorismate. 5-O-(1-Carboxyvinyl)-3-phosphoshikimate <=> Chorismate + Orthophosphate (R01714, EC 4.2.3.5). Catalysed by chorismate synthase: MM50RIKEN_17920.

[Pentose phosphate pathway, non-oxidative phase, fructose-6P => ribose-5P (module M00007, partly present)]
1) D-Fructose 6-phosphate + D-Glyceraldehyde 3-phosphate <=> D-Erythrose 4-phosphate + D-Xylulose 5-phosphate (R01067, EC 2.2.1.1). Catalysed by transketolase: MM50RIKEN_07980, MM50RIKEN_07990.
2) D-Erythrose 4-phosphate + D-Fructose 6-phosphate <=> Sedoheptulose 7-phosphate + D-Glyceraldehyde 3-phosphate. Reaction R08575. No gene is listed for this step.
3) Sedoheptulose 7-phosphate + D-Glyceraldehyde 3-phosphate <=> D-Ribose 5-phosphate + D-Xylulose 5-phosphate (R01641, EC 2.2.1.1). Catalysed by transketolase: MM50RIKEN_07980, MM50RIKEN_07990.
4) D-Xylulose 5-phosphate <=> D-Ribulose 5-phosphate. D-Ribulose 5-phosphate <=> D-Xylulose 5-phosphate (R01529, EC 5.1.3.1). Catalysed by ribulose-phosphate 3-epimerase: rpe (MM50RIKEN_13250).
5) D-Ribulose 5-phosphate <=> D-Ribose 5-phosphate. D-Ribose 5-phosphate <=> D-Ribulose 5-phosphate (R01056, EC 5.3.1.6). Catalysed by ribose 5-phosphate isomerase B: MM50RIKEN_22990.

[Formaldehyde assimilation, ribulose monophosphate pathway (module M00345, partly present)]
1) D-Ribulose 5-phosphate + Formaldehyde <=> D-arabino-Hex-3-ulose 6-phosphate. Reaction R05338. No gene is listed for this step.
2) D-arabino-Hex-3-ulose 6-phosphate <=> D-Fructose 6-phosphate. Reaction R05339. No gene is listed for this step.
3) D-Fructose 6-phosphate <=> D-Fructose 1,6-bisphosphate. ATP + D-Fructose 6-phosphate <=> ADP + D-Fructose 1,6-bisphosphate (R00756, EC 2.7.1.11). Catalysed by 6-phosphofructokinase 1: pfkA (MM50RIKEN_07680); ATP-dependent phosphofructokinase / diphosphate-dependent phosphofructokinase: pfp (MM50RIKEN_07650).
4) D-Fructose 1,6-bisphosphate <=> D-Glyceraldehyde 3-phosphate. D-Fructose 1,6-bisphosphate <=> Glycerone phosphate + D-Glyceraldehyde 3-phosphate (R01068, EC 4.1.2.13). Catalysed by fructose-bisphosphate aldolase, class II: MM50RIKEN_07660.

[Further reactions]
- (R)-2,3-Dihydroxy-3-methylbutanoate => 3-Methyl-2-oxobutanoic acid. (R)-2,3-Dihydroxy-3-methylbutanoate <=> 3-Methyl-2-oxobutanoic acid + H2O (R04441, EC 4.2.1.9). Catalysed by dihydroxy-acid dehydratase: ilvD (MM50RIKEN_16210).
- (R)-2,3-Dihydroxy-3-methylpentanoate => (S)-3-Methyl-2-oxopentanoic acid. (R)-2,3-Dihydroxy-3-methylpentanoate <=> (S)-3-Methyl-2-oxopentanoic acid + H2O (R05070, EC 4.2.1.9). Catalysed by dihydroxy-acid dehydratase: ilvD.
- L-Cystathionine => L-Homocysteine. L-Cystathionine + H2O <=> L-Homocysteine + Ammonia + Pyruvate (R01286, EC 4.4.1.13). Catalysed by cysteine-S-conjugate beta-lyase: MM50RIKEN_17550.
- N-(L-Arginino)succinate => L-Arginine + Fumarate. N-(L-Arginino)succinate <=> Fumarate + L-Arginine (R01086, EC 4.3.2.1). Catalysed by argininosuccinate lyase: MM50RIKEN_24370.
- L-Methionine => S-Adenosyl-L-methionine. Orthophosphate + Diphosphate + S-Adenosyl-L-methionine <=> ATP + L-Methionine + H2O (R00177, EC 2.5.1.6). Catalysed by S-adenosylmethionine synthetase: metK (MM50RIKEN_09130).
- S-Adenosyl-L-homocysteine => S-Ribosyl-L-homocysteine. S-Adenosyl-L-homocysteine + H2O <=> S-Ribosyl-L-homocysteine + Adenine (R00194, EC 3.2.2.9). Catalysed by adenosylhomocysteine nucleosidase: mtnN (MM50RIKEN_02080).
- Chorismate <=> Prephenate (R01715, EC 5.4.99.5). Catalysed by chorismate mutase: MM50RIKEN_13140.
- Phenylpyruvate => L-Phenylalanine. L-Phenylalanine + 2-Oxoglutarate <=> Phenylpyruvate + L-Glutamate (R00694, EC 2.6.1.1). Catalysed by aspartate aminotransferase: aspB_2 (MM50RIKEN_20870); aspartate aminotransferase: MM50RIKEN_11090.
- 3-(4-Hydroxyphenyl)pyruvate => L-Tyrosine. L-Tyrosine + 2-Oxoglutarate <=> 3-(4-Hydroxyphenyl)pyruvate + L-Glutamate (R00734, EC 2.6.1.1). Catalysed by aspartate aminotransferase: aspB_2; aspartate aminotransferase: MM50RIKEN_11090.
- D-Ribose 5-phosphate => 5-Phospho-alpha-D-ribose 1-diphosphate. ATP + D-Ribose 5-phosphate <=> AMP + 5-Phospho-alpha-D-ribose 1-diphosphate (R01049, EC 2.7.6.1). Catalysed by ribose-phosphate pyrophosphokinase: prsA (MM50RIKEN_21530).
- L-Histidinol phosphate => L-Histidinol. L-Histidinol phosphate + H2O <=> L-Histidinol + Orthophosphate (R03013, EC 3.1.3.15). Catalysed by histidinol-phosphatase (PHP family): MM50RIKEN_22980.
- Pyruvate => Oxaloacetate. ATP + Pyruvate + HCO3- <=> ADP + Orthophosphate + Oxaloacetate (R00344, EC 6.4.1.1). Catalysed by pyruvate carboxylase: pykA (MM50RIKEN_16500).
- L-Aspartate <=> Oxaloacetate. L-Aspartate + 2-Oxoglutarate <=> Oxaloacetate + L-Glutamate (R00355, EC 2.6.1.1). Catalysed by aspartate aminotransferase: aspB_2; aspartate aminotransferase: MM50RIKEN_11090.
- L-Aspartate => L-Asparagine. ATP + L-Aspartate + Ammonia <=> AMP + Diphosphate + L-Asparagine (R00483, EC 6.3.1.1). Catalysed by aspartate--ammonia ligase: asnA (MM50RIKEN_11080).
- L-Glutamate => L-Glutamine. ATP + L-Glutamate + Ammonia <=> ADP + Orthophosphate + L-Glutamine (R00253, EC 6.3.1.2). Catalysed by glutamine synthetase: MM50RIKEN_09530.
- L-Glutamine => L-Glutamate. 2 L-Glutamate + NADP+ <=> L-Glutamine + 2-Oxoglutarate + NADPH + H+ (R00114, EC 1.4.1.13). Catalysed by glutamate synthase (NADPH) small chain: aspB_1 (MM50RIKEN_06950).
- L-Threonine <=> Glycine. L-Threonine <=> Glycine + Acetaldehyde (R00751, EC 4.1.2.48). Catalysed by threonine aldolase: MM50RIKEN_11390.
- L-Serine => Pyruvate. L-Serine <=> Pyruvate + Ammonia (R00220, EC 4.3.1.17). Catalysed by L-serine dehydratase: MM50RIKEN_13000, MM50RIKEN_13010, MM50RIKEN_24410.
- (S)-1-Pyrroline-5-carboxylate => L-Proline. L-Proline + NAD+ <=> (S)-1-Pyrroline-5-carboxylate + NADH + H+ (R01248, EC 1.5.1.2). Catalysed by pyrroline-5-carboxylate reductase: proC.
- O-Phospho-L-serine => L-Cysteine. O-Phospho-L-serine + Hydrogen sulfide <=> L-Cysteine + Orthophosphate (R07274, EC 2.5.1.47). Catalysed by cysteine synthase: cysK.

[Modules complete in this genome]
- Serine biosynthesis, glycerate-3P => serine (M00020)
- Cysteine biosynthesis, serine => cysteine (M00021)
- Citrate cycle, first carbon oxidation, oxaloacetate => 2-oxoglutarate (M00010)
- Glycolysis, core module involving three-carbon compounds (M00002)
- PRPP biosynthesis, ribose-5P => PRPP (M00005)
- Proline biosynthesis, glutamate => proline (M00015)
- Threonine biosynthesis, aspartate => homoserine => threonine (M00018)
